# Riboflavin metabolism - Corynebacterium glutamicum SCgG2
KEGG pathway cgg00740
Organism: Corynebacterium glutamicum SCgG2 (Prokaryotes > Bacteria > Actinomycetota > Corynebacterium)
Derived from the reference map by orthology, which does not show that the pathway is active here.
Class: Metabolism > Metabolism of cofactors and vitamins

Riboflavin biosynthesis, plants and bacteria, GTP => riboflavin/FMN/FAD (module M00125, partly present)
1) GTP => 2,5-Diamino-6-(5-phospho-D-ribosylamino)pyrimidin-4(3H)-one. GTP + 4 H2O <=> Formate + 2,5-Diamino-6-(5-phospho-D-ribosylamino)pyrimidin-4(3H)-one + 2 Orthophosphate (R00425, EC 3.5.4.25). Catalysed by 3,4-dihydroxy 2-butanone 4-phosphate synthase / GTP cyclohydrolase II: C629_08740.
2) 2,5-Diamino-6-(5-phospho-D-ribosylamino)pyrimidin-4(3H)-one => 5-Amino-6-(5'-phosphoribosylamino)uracil. 2,5-Diamino-6-(5-phospho-D-ribosylamino)pyrimidin-4(3H)-one + H2O <=> 5-Amino-6-(5'-phosphoribosylamino)uracil + Ammonia (R03459, EC 3.5.4.26). Catalysed by diaminohydroxyphosphoribosylaminopyrimidine deaminase / 5-amino-6-(5-phosphoribosylamino)uracil reductase: C629_08750.
3) 5-Amino-6-(5'-phosphoribosylamino)uracil => 5-Amino-6-(5'-phospho-D-ribitylamino)uracil. 5-Amino-6-(5'-phospho-D-ribitylamino)uracil + NADP+ <=> 5-Amino-6-(5'-phosphoribosylamino)uracil + NADPH + H+ (R03458, EC 1.1.1.193). Catalysed by diaminohydroxyphosphoribosylaminopyrimidine deaminase / 5-amino-6-(5-phosphoribosylamino)uracil reductase: C629_08750.
4) 5-Amino-6-(5'-phospho-D-ribitylamino)uracil => 5-Amino-6-(1-D-ribitylamino)uracil. Reaction R07280. No gene is listed for this step.
5) New starting compound: D-Ribulose 5-phosphate => L-3,4-Dihydroxybutan-2-one 4-phosphate. D-Ribulose 5-phosphate <=> L-3,4-Dihydroxybutan-2-one 4-phosphate + Formate (R07281, EC 4.1.99.12). Catalysed by 3,4-dihydroxy 2-butanone 4-phosphate synthase / GTP cyclohydrolase II: C629_08740.
6) 5-Amino-6-(1-D-ribitylamino)uracil + L-3,4-Dihydroxybutan-2-one 4-phosphate => 6,7-Dimethyl-8-(D-ribityl)lumazine. 5-Amino-6-(1-D-ribitylamino)uracil + L-3,4-Dihydroxybutan-2-one 4-phosphate <=> 6,7-Dimethyl-8-(D-ribityl)lumazine + 2 H2O + Orthophosphate (R04457, EC 2.5.1.78). Catalysed by 6,7-dimethyl-8-ribityllumazine synthase: ribH (C629_08735).
7) 6,7-Dimethyl-8-(D-ribityl)lumazine => Riboflavin. 2 6,7-Dimethyl-8-(D-ribityl)lumazine <=> Riboflavin + 5-Amino-6-(1-D-ribitylamino)uracil (R00066, EC 2.5.1.9). Catalysed by riboflavin synthase: C629_08745.
8) Riboflavin => FMN. ATP + Riboflavin <=> ADP + FMN (R00549, EC 2.7.1.26). Catalysed by riboflavin kinase / FMN adenylyltransferase: C629_09575.
9) FMN => FAD. ATP + FMN <=> Diphosphate + FAD (R00161, EC 2.7.7.2). Catalysed by riboflavin kinase / FMN adenylyltransferase: C629_09575.

Further reactions
  FMN => Reduced FMN. Reduced FMN + NADP+ <=> FMN + NADPH + H+ (R05706, EC 1.5.1.38). Catalysed by FMN reductase: C629_08980.
  Prenol => Dimethylallyl phosphate. Prenol + ATP <=> Dimethylallyl phosphate + ADP (R12897, EC 2.7.1.-). Catalysed by hydroxyethylthiazole kinase: C629_08125.
